Organism: Bos taurus
Category: Metabolic

Reactions:
1. NADH + Dihydroxyacetone phosphate + Hydrogen Ion => NAD + Glycerol 3-phosphate; catalyst: Glycerol-3-phosphate dehydrogenase [NAD(+)], cytoplasmic (GPD1)
2. Octanoyl-CoA + Glycerol 3-phosphate => Coenzyme A + LPA(8:0/0:0); catalyst: Dihydroxyacetone phosphate acyltransferase (GNPAT)
3. Transport: LPA(8:0/0:0) [Mitochondrial Outer Membrane] => LPA(8:0/0:0) [Endoplasmic Reticulum Membrane]
4. LPA(8:0/0:0) + Anteisoheptadecanoyl-CoA => Coenzyme A + PA(8:0/a-17:0); catalyst: 1-acyl-sn-glycerol-3-phosphate acyltransferase alpha (AGPAT1)
5. PA(8:0/a-17:0) + Water => DG(8:0/a-17:0/0:0) + Phosphate; catalyst: Lipin 1 (LPIN1)
6. DG(8:0/a-17:0/0:0) + Isodocosanoyl-CoA => Coenzyme A + TG(8:0/a-17:0/i-22:0); catalyst: Diacylglycerol O-acyltransferase 1 (DGAT1)

Linked pathways:
Glycolysis via Dihydroxyacetone phosphate

Proteins:
Glycerol-3-phosphate dehydrogenase [NAD(+)], cytoplasmic (GPD1, Q5EA88); Dihydroxyacetone phosphate acyltransferase (GNPAT, A4IF87); Lipin 1 (LPIN1, E1BPE8); Diacylglycerol O-acyltransferase 1 (DGAT1, Q8MK44); 1-acyl-sn-glycerol-3-phosphate acyltransferase alpha (AGPAT1, Q95JH2)

Metabolites:
Anteisoheptadecanoyl-CoA; Coenzyme A; DG(8:0/a-17:0/0:0); Dihydroxyacetone phosphate; Glycerol 3-phosphate; Hydrogen Ion; Isodocosanoyl-CoA; LPA(8:0/0:0); NAD; NADH; Octanoyl-CoA; PA(8:0/a-17:0); Phosphate; TG(8:0/a-17:0/i-22:0); Water

Description:
A triglyceride (TG, triacylglycerol, TAG, or triacylglyceride) is an ester derived from glycerol and three fatty acids. Triglycerides are the main constituents of body fat in humans and other animals, as well as vegetable fat. They are also present in the blood to enable the bidirectional transference of adipose fat and blood glucose from the liver, and are a major component of human skin oils (Wikipedia). De novo biosynthesis of triglycerides is also known as the phosphatidic acid pathway, and it is mainly associated with the liver and adipose tissue. All membrane-localized enzymes are coloured dark green in the image. First, dihydroxyacetone phosphate (or glycerone phosphate) from glycolysis is used by the cytosolic enzyme glycerol-3-phosphate dehydrogenase [NAD(+)] to synthesize sn-glycerol 3-phosphate. Second, the mitochondrial outer membrane enzyme glycerol-3-phosphate acyltransferase esterifies an acyl-group to the sn-1 position of sn-glycerol 3-phosphate to form 1-acyl-sn-glycerol 3-phosphate (lysophosphatidic acid or LPA). The next three steps are localized to the endoplasmic reticulum membrane. The enzyme 1-acyl-sn-glycerol-3-phosphate acyltransferase converts LPA into phosphatidic acid (1,2-diacyl-sn-glycerol 3-phosphate) by esterifying an acyl-group to the sn-2 position of the glycerol backbone. Next, magnesium-dependent phosphatidate phosphatase catalyzes the conversion of phosphatidic acid into diacylglycerol. Last, the enzyme diacylglycerol O-acyltransferase synthesizes triacylglycerol from diacylglycerol and a fatty acyl-CoA.

Pathway: De Novo Triacylglycerol Biosynthesis TG(8:0/a-17:0/i-22:0) (SMP0110260, PW111303)